One subsystem of Clostridium bolteae ATCC BAA-613 (cgj-tang/MAMBO_MCMC_run), a genome-scale metabolic model of Enterocloster bolteae: 13 reactions and 15 genes.
The model file names no subsystems; reactions are grouped by the subsystem or pathway that their identifiers have in BiGG, VMH, KEGG or MetaCyc, so a group may be only a fragment of its pathway.

1. Meso-diaminopimelate D-dehydrogenase, EC 1.4.1.16
   meso-2,6-Diaminoheptanedioate + Water + Nicotinamide adenine dinucleotide phosphate ⇌ proton + L-2-Amino-6-oxopimelate + Nicotinamide adenine dinucleotide phosphate - reduced + Ammonium  (cytosol)
   Genes: 411902.9.peg.5101 [g323]

2. dihydrofolate reductase, EC 1.5.1.3
   7,8-Dihydrofolate + Nicotinamide adenine dinucleotide phosphate ⇌ Folate + Nicotinamide adenine dinucleotide phosphate - reduced  (cytosol)
   Genes: 0000000.0.peg.2701 [g366] and 0000000.0.peg.2702 [g367]

3. Formiminotetrahydrofolate cyclodeaminase (EC 4.3.1.4), EC 3.2.1.18
   5-Formiminotetrahydrofolate + 2 proton ⇌ 5,10-Methenyltetrahydrofolate + Ammonium  (cytosol)
   Genes: 0000000.0.peg.1132 [g531]

4. methenyltetrahydrofolate cyclohydrolase, EC 3.5.4.9
   Water + 5,10-Methenyltetrahydrofolate ⇌ 10-Formyltetrahydrofolate + proton  (cytosol)
   Genes: 0000000.0.peg.1133 [g883] or 0000000.0.peg.34 [g541] or 0000000.0.peg.3947 [g542] or 0000000.0.peg.5744 [g884]

5. folylpolyglutamate synthetase (10fthf), EC 6.3.2.17
   10-Formyltetrahydrofolate + ATP + 4 L-glutamate(1-) → 10-formyltetrahydrofolate-[Glu](5) + ADP + 3 Water + proton + hydrogenphosphate  (cytosol)
   Genes: 0000000.0.peg.3657 [g368] or 0000000.0.peg.4453 [g369]

6. methylenetetrahydrofolate dehydrogenase (NADP), EC 1.5.1.5
   5,10-Methylenetetrahydrofolate + Nicotinamide adenine dinucleotide phosphate ⇌ 5,10-Methenyltetrahydrofolate + Nicotinamide adenine dinucleotide phosphate - reduced  (cytosol)
   Genes: 0000000.0.peg.1133 [g883] or 0000000.0.peg.5744 [g884]

7. TetrahydrofolateL-glutamate gamma-ligase (ADP-forming), EC 6.3.2.17
   ATP + L-glutamate(1-) + 5,6,7,8-Tetrahydrofolate → ADP + proton + hydrogenphosphate + Tetrahydrofolyl-[Glu](2)  (cytosol)
   Genes: 0000000.0.peg.3657 [g368] or 0000000.0.peg.4453 [g369]

8. 5-formethyltetrahydrofolate cyclo-ligase, EC 6.3.3.2
   5-formyltetrahydrofolate(2-) + ATP → ADP + 5,10-Methenyltetrahydrofolate + hydrogenphosphate  (cytosol)
   Genes: 0000000.0.peg.343 [g540]

9. Formate-tetrahydrofolate ligase, EC 6.3.2.17
   ATP + Formate + 5,6,7,8-Tetrahydrofolate → 10-Formyltetrahydrofolate + ADP + hydrogenphosphate  (cytosol)
   Genes: 0000000.0.peg.34 [g541] or 0000000.0.peg.3947 [g542]

10. 2-amino-4-hydroxy-6-hydroxymethyldihydropteridine diphosphokinase, EC 2.7.6.3
   2-Amino-4-hydroxy-6-hydroxymethyl-7,8-dihydropteridine + ATP → 2-Amino-4-hydroxy-6-hydroxymethyl-7,8-dihydropteridine diphosphate + AMP + proton  (cytosol)
   Genes: 0000000.0.peg.4456 [g370]

11. dihydropteroate synthase, EC 2.5.1.15
   2-Amino-4-hydroxy-6-hydroxymethyl-7,8-dihydropteridine diphosphate + 4-Aminobenzoate → Dihydropteroate + Diphosphate  (cytosol)
   Genes: 0000000.0.peg.4455 [g379]

12. methylenetetrahydrofolate reductase NADPH2, EC 1.5.1.20
   5-Methyltetrahydrofolate + Nicotinamide adenine dinucleotide phosphate ⇌ 2 proton + 5,10-Methylenetetrahydrofolate + Nicotinamide adenine dinucleotide phosphate - reduced  (cytosol)
   Genes: 0000000.0.peg.4306 [g868] or 0000000.0.peg.5032 [g869]

13. 5-methyltetrahydrofolate:NAD+ oxidoreductase One carbon pool by folate / Methane metabolism EC:1.5.1.20
   5-Methyltetrahydrofolate + Nicotinamide adenine dinucleotide ⇌ 2 proton + 5,10-Methylenetetrahydrofolate + Nicotinamide adenine dinucleotide - reduced  (cytosol)
   Genes: 0000000.0.peg.4306 [g868] or 0000000.0.peg.5032 [g869]

Genes: 411902.9.peg.5101, 0000000.0.peg.2701, 0000000.0.peg.2702, 0000000.0.peg.4455, 0000000.0.peg.1132, 0000000.0.peg.3657, 0000000.0.peg.4453, 0000000.0.peg.343, 0000000.0.peg.34, 0000000.0.peg.3947, 0000000.0.peg.4456, 0000000.0.peg.4306, 0000000.0.peg.5032, 0000000.0.peg.1133, 0000000.0.peg.5744

Subsystem: Folate Metabolism